AGORA2 Bacillus cereus str Schrouff: Squalene and cholesterol synthesis
Organism: Bacillus cereus str Schrouff
4 reactions and 8 genes.

1. Diphosphomevalonate Decarboxylase, Cytosol
   (R)-5-Diphosphomevalonate + ATP → ADP + CO2 + Isopentenyl diphosphate + phosphate  (cytosol)
   Genes: WP_000252608.1
   MetaNetX MNXR68753

2. Isopentenyl-Diphosphate D-Isomerase, EC 5.3.3.2
   Isopentenyl diphosphate ⇌ Dimethylallyl diphosphate  (cytosol)
   Genes: IAW_RS16900
   Rhea 23287; KEGG R01123; MetaNetX MNXR100796

3. (2E,6E)-farnesyl-diphosphate diphosphate-lyase(alpha-farnesene-forming)
   Farnesyl diphosphate ⇌ alpha-Farnesene + Diphosphate  (cytosol)
   Genes: IAW_RS16815 or WP_001269378.1 or IAW_RS09960 or WP_001269426.1

4. Mevalonate Kinase (ATP) Cytosol
   ATP + (R)-mevalonate → (R)-5-phosphonatomevalonate(3-) + ADP + H+  (cytosol)
   Genes: IAW_RS20505 or WP_016078098.1
   MetaNetX MNXR3507

Genes: WP_000252608.1, IAW_RS16815, WP_001269378.1, IAW_RS09960, WP_001269426.1, IAW_RS16900, IAW_RS20505, WP_016078098.1